Pyrimidine metabolism in Helicobacter pylori 26695
Subsystem of 85962.8 (emmamglass/Bacterial_Pathogens_GENRE_Database), a genome-scale metabolic model of Helicobacter pylori 26695. It holds 48 reactions and 51 genes.
The model file names no subsystems; reactions are grouped by the subsystem or pathway that their identifiers have in BiGG, VMH, KEGG or MetaCyc, so a group may be only a fragment of its pathway.
The model names genes by KEGG entries, such as ncn:BZZ01_21415. These are probably homologs, not this organism's own genes.

reaction | equation | compartment | EC | gene rule | PMID
rxn05818_c: Deoxycytidine Triphosphate:Dna Deoxynucleotidyltransferase (Dna-Directed) | PPi → dCTP | cytosol | 2.7.7.7 | ncn:BZZ01_21415 or rub:GBA63_16850 or hpy:HP1470 or hpy:HP1022 or heo:C694_07160 or hpy:HP0500 or rgn:RGna_12450 or hpy:HP1247 or hpy:HP0717 or hpy:HP1231 or hpy:HP1460 or got:AXE85_05415 | -
rxn32308_c: Dcdp Phosphotransferase | dCDP + ATP ⇌ ADP + dCTP | cytosol | 2.7.4.6 | hpy:HP0198 | -
rxn32567_c: Dctp Deaminase | H2O + H+ + dCTP ⇌ NH3 + dUTP | cytosol | 3.5.4.13 | heo:C694_01890 | -
rxn32257_c: Dutp Pyrophosphatase | dUTP + H2O → dUMP + PPi + 2 H+ | cytosol | 3.6.1.19, 3.6.1.23 | hpy:HP0865 or hhm:BN341_17700 | -
rxn29956_c: 5'-Nucleotidase (Dump) | H2O + dUMP → Deoxyuridine + Phosphate | cytosol | 3.1.3.5 | hsd:SD1D_2073 or tnr:Thena_1171 or hpy:HP0930 | -
rxn01799_c: deoxyuridine:orthophosphate 2-deoxy-D-ribosyltransferase | Phosphate + Deoxyuridine ⇌ Uracil + deoxyribose-1-phosphate | cytosol | 2.4.2.1, 2.4.2.23, 2.4.2.3 | hpy:HP1178 or grl:LPB144_01320 | -
rxn01800_c: Deoxycytidine aminohydrolase | H2O + H+ + Deoxycytidine ⇌ NH3 + Deoxyuridine | cytosol | 3.5.4.14, 3.5.4.5 | dau:Daud_2046 | -
rxn30447_c: ATP:dUMP phosphotransferase | ATP + H+ + dUMP ⇌ ADP + dUDP | cytosol | 2.7.4.4, 2.7.4.9 | hpy:HP1474 | -
rxn33340_c: Dudp Phosphotransferase | dUDP + ATP ⇌ ADP + dUTP | cytosol | 2.7.4.6 | hpy:HP0198 | -
rxn30431_c: 2'-Deoxyuridine 5'-diphosphate:oxidized-thioredoxin | UDP + trdrd ⇌ H2O + dUDP + trdox | cytosol | 1.17.4.1 | hpy:HP0680 or hpy:HP0364 | -
rxn32758_c: Thioredoxin Reductase (Nadph) | trdox + NADPH + H+ ⇌ trdrd + NADP | cytosol | 1.6.4.5, 1.8.1.9 | mhad:B586_16720 or hpy:HP0825 or tsh:Tsac_0928 or hpy:HP1164 | -
rxn30430_c: 2'-Deoxycytidine diphosphate:oxidized-thioredoxin 2'-oxidoreductase | CDP + trdrd ⇌ H2O + dCDP + trdox | cytosol | 1.17.4.1 | hpy:HP0680 or hpy:HP0364 | -
rxn04464_c: 5,10-Methylenetetrahydrofolate,Nadph:Dump C-Methyltransferase | 5-10-Methylenetetrahydrofolate + FADH2 + dUMP ⇌ FAD + Tetrahydrofolate + dTMP | cytosol | 2.1.1.148 | heo:C694_07940 | -
rxn29955_c: 5'-nucleotidase (dTMP) | dTMP + H2O → Thymidine + Phosphate | cytosol | 3.1.3.35, 3.1.3.5 | hsd:SD1D_2073 or tnr:Thena_1171 or hpy:HP0930 | -
rxn33672_c: Thymidylate Kinase | ATP + H+ + dTMP ⇌ ADP + dTDP | cytosol | 2.7.4.12, 2.7.4.13, 2.7.4.9 | hpy:HP1474 | -
rxn32898_c: Dtdp Phosphotransferase | dTDP + ATP ⇌ ADP + TTP | cytosol | 2.7.4.6 | hpy:HP0198 | -
rxn05819_c: Deoxythymidine Triphosphate:Dna Deoxynucleotidyltransferase (Dna-Directed) | PPi → TTP | cytosol | 2.7.7.7 | ncn:BZZ01_21415 or rub:GBA63_16850 or hpy:HP1470 or hpy:HP1022 or heo:C694_07160 or hpy:HP0500 or rgn:RGna_12450 or hpy:HP1247 or hpy:HP0717 or hpy:HP1231 or hpy:HP1460 or got:AXE85_05415 | -
rxn38244_c: ODCase | Orotidylic acid + H+ → UMP + CO2 | cytosol | 4.1.1.23 | hpy:HP0005 | -
rxn31059_c: Rxnqt-4150 | H2O + UMP → Phosphate + Uridine | cytosol | 3.1.3.5 | tnr:Thena_1171 or hpy:HP0930 | -
rxn33463_c: Cytidine Deaminase | H2O + H+ + Cytidine ⇌ NH3 + Uridine | cytosol | 3.5.4.5 | dau:Daud_2046 | -
rxn32095_c: Ump Kinase | ATP + H+ + UMP ⇌ ADP + UDP | cytosol | 2.7.4.14, 2.7.4.22, 2.7.4.4 | hpy:HP0777 | -
rxn19341_c: 2',3'-Cyclic UMP 3'-nucleotidohydrolase | 2',3'-Cyclic UMP + H2O ⇌ 3'-UMP + H+ | cytosol | 3.1.4.16 | hpy:HP0104 | -
rxn17767_c: 3'-nucleotidase (3'-UMP) | H2O + 3'-UMP → Uridine + Phosphate | cytosol | 3.1.3.6 | hpy:HP0104 | -
rxn19340_c: 2',3'-Cyclic CMP 3'-nucleotidohydrolase | 2',3'-Cyclic CMP + H2O ⇌ 3'-CMP + H+ | cytosol | 3.1.4.16 | hpy:HP0104 | -
rxn17766_c: 3'-nucleotidase (3'-cMP) | H2O + 3'-CMP → Cytidine + Phosphate | cytosol | 3.1.3.6 | hpy:HP0104 | -
rxn29952_c: 5'-Nucleotidase (Dcmp) | dCMP + H2O → Deoxycytidine + Phosphate | cytosol | 3.1.3.-, 3.1.3.5 | hsd:SD1D_2073 or tnr:Thena_1171 or hpy:HP0930 | -
rxn33550_c: ATP:UDP phosphotransferase | ATP + UDP ⇌ UTP + ADP | cytosol | 2.7.4.6 | hpy:HP0198 | -
rxn33242_c: CTP synthase | H2O + ATP + L-Glutamine + UTP → ADP + Phosphate + L-Glutamate + CTP + 2 H+ | cytosol | 6.3.4.2 | hhm:BN341_18130 or hpy:HP0349 | -
rxn32981_c: ATP:CDP phosphotransferase | CDP + ATP ⇌ ADP + CTP | cytosol | 2.7.4.6 | hpy:HP0198 | -
rxn00407_c: CTP aminohydrolase | H2O + CTP + H+ ⇌ NH3 + UTP | cytosol | 3.5.4.13 | heo:C694_01890 | -
rxn32058_c: Utp:Ammonia Ligase (Adp-Forming) | ATP + NH3 + UTP → ADP + Phosphate + CTP + 2 H+ | cytosol | 6.3.4.2 | hhm:BN341_18130 or hpy:HP0349 | -
rxn00107_c: Atp:2'-Deoxy-5-Hydroxymethylcytidine-5'-Diphosphate Phosphotransferase | 2'-Deoxy-5-hydroxymethylcytidine-5'-diphosphate + ATP ⇌ 2'-Deoxy-5-hydroxymethylcytidine-5'-triphosphate + ADP | cytosol | 2.7.4.6 | hpy:HP0198 | -
rxn32982_c: Cytidine-5'-Monophosphate Phosphohydrolase | H2O + CMP → Phosphate + Cytidine | cytosol | 3.1.3.5, 3.1.3.91 | tnr:Thena_1171 or hpy:HP0930 | -
rxn38060_c: CARBPSYN-RXN | H2O + 2 ATP + L-Glutamine + H2CO3 → Carbamoylphosphate + 2 ADP + Phosphate + L-Glutamate + 2 H+ | cytosol | 6.3.5.5 | hpy:HP1237 or hpy:HP0919 or haxi:HAALTHF_04080n | -
rxn35448_c: ASPCARBTRANS-RXN | L-Aspartate + Carbamoylphosphate → Phosphate + H+ + N-Carbamoyl-L-aspartate | cytosol | 2.1.3.2 | hpy:HP1084 | -
rxn35449_c: Dihydroorotase | N-Carbamoyl-L-aspartate + H+ ⇌ S-Dihydroorotate + H2O | cytosol | 3.5.2.3 | hpy:HP0581 or hpy:HP0266 | -
rxn31423_c: (S)-dihydroorotate:quinone oxidoreductase | Chinone + S-Dihydroorotate ⇌ Quinol + Orotate | cytosol | 1.3.5.2 | hpy:HP1011 | -
rxn38243_c: OPRT | PPi + H+ + Orotidylic acid ⇌ Orotate + PRPP | cytosol | 2.4.2.10 | hpy:HP1257 | -
rxn01025_c: 5-Methylcytosine aminohydrolase | 5-Methylcytosine + H2O + H+ ⇌ Thymine + NH3 | cytosol | 3.5.4.1 | loki:Lokiarch_40350 | -
rxn00717_c: Cytosine aminohydrolase | Cytosine + H2O + H+ → NH3 + Uracil | cytosol | 3.5.4.1 | loki:Lokiarch_40350 | -
rxn05848_c: UTP:RNA uridylyltransferase | PPi → UTP | cytosol | 2.7.7.48, 2.7.7.52, 2.7.7.6 | hpy:HP1293 or hpy:HP1198 or heo:C694_03985 | -
rxn05847_c: Ctp:Rna Cytidylyltransferase (Dna-Directed) | PPi → CTP | cytosol | 2.7.7.48, 2.7.7.6 | hpy:HP1293 or hpy:HP1198 or heo:C694_03985 | -
rxn33392_c: Beta-ureidopropionase | 3-Ureidopropanoate + H2O + 2 H+ → CO2 + NH3 + beta-Alanine | cytosol | 3.5.1.6 | sulc:CVO_06135 | -
rxn15490_c: 3-Ureidoisobutyrate amidohydrolase | 3-Ureidoisobutyrate + H2O + 2 H+ → L-3-Amino-isobutyrate + CO2 + NH3 | cytosol | 3.5.1.6 | sulc:CVO_06135 | -
rxn16828_c: R09982 | (2Z)-3-aminoprop-2-enoate → (2Z)-3-aminoprop-2-eneperoxoic acid | cytosol | - | alw:FOB21_15250 | -
rxn16149_c: 3-Hydroxypropionate:Nadp+ Oxidoreductase | Hydracrylic acid + NADP ⇌ 3-Oxopropanoate + NADPH + H+ | cytosol | 1.1.1.-, 1.1.1.298 | heo:C694_01810 | -
rxn05843_c: Polyribonucleotide:Phosphate Uridylyltransferase | Phosphate → UDP | cytosol | 2.7.7.8 | hpy:HP1213 | -
rxn05845_c: Polyribonucleotide:Phosphate Cytidylyltransferase | Phosphate → CDP | cytosol | 2.7.7.8 | hpy:HP1213 | -

Genes: ncn:BZZ01_21415, rub:GBA63_16850, hpy:HP1470, hpy:HP1022, heo:C694_07160, hpy:HP0500, rgn:RGna_12450, hpy:HP1247, hpy:HP0717, hpy:HP1231, hpy:HP1460, got:AXE85_05415, mhad:B586_16720, hpy:HP0825, tsh:Tsac_0928, hpy:HP1164, hpy:HP0005, hpy:HP0104, hpy:HP0865, hhm:BN341_17700, hsd:SD1D_2073, tnr:Thena_1171, hpy:HP0930, hpy:HP0198, hpy:HP0581, hpy:HP0266, hpy:HP1178, grl:LPB144_01320, hpy:HP1474, hpy:HP1237, hpy:HP0919, haxi:HAALTHF_04080n, hpy:HP0777, loki:Lokiarch_40350, heo:C694_07940, hpy:HP1293, hpy:HP1198, heo:C694_03985, hpy:HP1084, sulc:CVO_06135, hpy:HP0680, hpy:HP0364, dau:Daud_2046, alw:FOB21_15250, heo:C694_01810, hhm:BN341_18130, hpy:HP0349, hpy:HP1257, hpy:HP1213, heo:C694_01890, hpy:HP1011